Glycerophospholipid metabolism in [Brachyspira] sp. CAG:484 (metagenomic species pangenome msp_0328)
Subsystem of Gut microbiome atlas model msp_0328, a genome-scale metabolic model of [Brachyspira] sp. CAG:484 (metagenomic species pangenome msp_0328). It holds 13 reactions.
The model file names no subsystems; reactions are grouped by the subsystem or pathway that their identifiers have in BiGG, VMH, KEGG or MetaCyc, so a group may be only a fragment of its pathway.

1. Phosphatidylcholine phosphatidohydrolase (rxn05963), EC 3.1.4.4
   H2O + Lecithin → Choline + 1,2-diacyl-sn-glycerol 3-phosphate  (cytosol)

2. CTP:phosphatidate cytidyltransferase (rxn06043), EC 2.7.7.41
   CTP + 1,2-diacyl-sn-glycerol 3-phosphate ⇌ PPi + CDP-diacylglycerol  (cytosol)

3. CDPdiacylglycerol:sn-glycerol-3-phosphate 3-phosphatidyltransferase (rxn06045), EC 2.7.8.5
   Glycerol-3-phosphate + CDP-diacylglycerol → CMP + Phosphatidylglycerophosphate  (cytosol)

4. Phosphatidylcholine cholinephosphohydrolase (rxn05964), EC 3.1.4.3
   H2O + Lecithin → Phosphocholine + 1,2-Diacyl-sn-glycerol  (cytosol)

5. CTP:choline-phosphate cytidylyltransferase (rxn01380), EC 2.7.7.15
   CTP + Phosphocholine ⇌ PPi + CDPcholine  (cytosol)

6. Phosphatidylglycerol cholinephosphohydrolase (rxn06079), EC 3.1.4.3
   H2O + Phosphatidylglycerol → Glycerol-3-phosphate + 1,2-Diacyl-sn-glycerol  (cytosol)

7. sn-Glycerol-3-phosphate:(acceptor) 2-oxidoreductase (rxn00616), EC 1.1.99.5
   FAD + Glycerol-3-phosphate ⇌ Glycerone-phosphate + FADH2  (cytosol)

8. sn-Glycerol-3-phosphate:NAD+ 2-oxidoreductase (rxn00611), EC 1.1.1.8, 1.1.1.94, 1.1.1.261
   NADH + H+ + Glycerone-phosphate → NAD + Glycerol-3-phosphate  (cytosol)

9. CTP:sn-glycerol-3-phosphate cytidylyltransferase (rxn00621), EC 2.7.7.39
   CTP + Glycerol-3-phosphate ⇌ PPi + CDPglycerol  (cytosol)

10. CDPglycerol phosphoglycerohydrolase (rxn00620), EC 3.6.1.16
   H2O + CDPglycerol → CMP + Glycerol-3-phosphate  (cytosol)

11. Phosphatidylethanolamine phosphatidohydrolase (rxn06086), EC 3.1.4.4
   H2O + H+ + Phosphatidylethanolamine → Aminoethanol + 1,2-diacyl-sn-glycerol 3-phosphate  (cytosol)

12. Phosphatidylethanolamine cholinephosphohydrolase (rxn06087), EC 3.1.4.3
   H2O + H+ + Phosphatidylethanolamine → Phosphoethanolamine + 1,2-Diacyl-sn-glycerol  (cytosol)

13. rxn06233, EC 1.1.1.101
   NADPH + H+ + Acylglycerone phosphate → NADP + 1-Acyl-sn-glycerol 3-phosphate  (cytosol)